Pathway: One carbon pool by folate - Helicobacter pylori P12
KEGG pathway hpp00670
Organism: Helicobacter pylori P12 (Prokaryotes > Bacteria > Campylobacterota > Helicobacter)
The steps and any description are KEGG's general ones. This genome's genes are matched to them by orthology.
Class: Metabolism > Metabolism of cofactors and vitamins

C1-unit interconversion, prokaryotes (module M00140, partly present)
(1) Tetrahydrofolate <=> 5,10-Methylenetetrahydrofolate. 5,10-Methylenetetrahydrofolate + Glycine + H2O <=> Tetrahydrofolate + L-Serine (R00945, EC 2.1.2.1). Catalysed by glycine hydroxymethyltransferase: glyA (HPP12_0183).
(2) 5,10-Methylenetetrahydrofolate <=> 5,10-Methenyltetrahydrofolate. 5,10-Methylenetetrahydrofolate + NADP+ <=> 5,10-Methenyltetrahydrofolate + NADPH (R01220, EC 1.5.1.5). Catalysed by methylenetetrahydrofolate dehydrogenase (NADP+) / methenyltetrahydrofolate cyclohydrolase: folD (HPP12_0583).
(3) 5,10-Methenyltetrahydrofolate <=> 10-Formyltetrahydrofolate. 5,10-Methenyltetrahydrofolate + H2O <=> 10-Formyltetrahydrofolate + H+ (R01655, EC 3.5.4.9). Catalysed by methylenetetrahydrofolate dehydrogenase (NADP+) / methenyltetrahydrofolate cyclohydrolase: folD.
(4) 10-Formyltetrahydrofolate <=> Tetrahydrofolate. Reaction R00943. No gene is listed for this step.

Further reactions
- L-Methionine => S-Adenosyl-L-methionine. Orthophosphate + Diphosphate + S-Adenosyl-L-methionine <=> ATP + L-Methionine + H2O (R00177, EC 2.5.1.6). Catalysed by S-adenosylmethionine synthetase: metK (HPP12_0198).
- 5,10-Methylenetetrahydrofolate <=> Tetrahydrofolate. 5,10-Methylenetetrahydrofolate + dUMP + NADPH + H+ <=> Tetrahydrofolate + dTMP + NADP+ (R06613, EC 2.1.1.148). Catalysed by thymidylate synthase (FAD): HPP12_1507.
- 10-Formyltetrahydrofolate => Tetrahydrofolate. 10-Formyltetrahydrofolate + H2O <=> Formate + Tetrahydrofolate (R00944, EC 3.5.1.10). Catalysed by formyltetrahydrofolate deformylase: purU (HPP12_1409).
